One subsystem of SRR9222294.asm1 (Gibbons-Lab/2021_microbiome_course_data), a genome-scale metabolic model of an organism or community that the file does not name: 3 reactions and 1 gene.
The model file names no subsystems; reactions are grouped by the subsystem or pathway that their identifiers have in BiGG, VMH, KEGG or MetaCyc, so a group may be only a fragment of its pathway.

reaction | equation | compartment | EC | gene rule | PMID
2-dehydropantoate formaldehyde-lyase (3-methyl-2-oxobutanoate-forming) | 2-Dehydropantoate <-> 3-Methyl-2-oxobutanoate + Formaldehyde | cytosol | 2.1.2.11, 4.1.2.12 | - | -
ACPPD | H2O + Holo[acp] -> Apo[acp] + 2 H+ + Pantetheine 4'-phosphate | cytosol | - | k79_145_26 | -
HACPS | Apo[acp] + CoA -> Holo[acp] + Adenosine 3',5'-bisphosphate | cytosol | - | - | -

Subsystem: Pantothenate and CoA biosynthesis